Threonine and Lysine Metabolism in an organism or community that the file does not name
Subsystem of CS_bin_18_pep (JianfengLiu1/Biohydrogen_GEMs_iMeta), a genome-scale metabolic model of an organism or community that the file does not name. It holds 16 reactions and 15 genes.
The model file names no subsystems; reactions are grouped by the subsystem or pathway that their identifiers have in BiGG, VMH, KEGG or MetaCyc, so a group may be only a fragment of its pathway.

1. Aspartate kinase (ASPK), EC 2.7.2.4
   L-Aspartate + ATP ⇌ 4-Phospho-L-aspartate + ADP  (cytosol)
   Genes: CS_bin_18_GM001560

2. Aspartate-semialdehyde dehydrogenase (ASAD), EC 1.2.1.11
   L-Aspartate 4-semialdehyde + NADP+ + Phosphate ⇌ 4-Phospho-L-aspartate + H+ + NADPH  (cytosol)
   Genes: CS_bin_18_GM001812

3. L-allo-threonine dehydrogenase (ATHRDHr), EC 1.1.1.381
   L-Allo-threonine + NADP+ ⇌ L-2-Amino-3-oxobutanoate + H+ + NADPH  (cytosol)

4. Homoserine dehydrogenase (NADPH) (HSDy), EC 1.1.1.3
   L-Homoserine + NADP+ ⇌ L-Aspartate 4-semialdehyde + H+ + NADPH  (cytosol)
   Genes: CS_bin_18_GM001818

5. Dihydrodipicolinate synthase (DHDPS)
   L-Aspartate 4-semialdehyde + Pyruvate → 2,3-Dihydrodipicolinate + 2 H2O + H+  (cytosol)
   Genes: CS_bin_18_GM001469 or CS_bin_18_GM001813

6. Dihydrodipicolinate reductase (NADPH) (DHDPRy), EC 1.3.1.26
   2,3-Dihydrodipicolinate + H+ + NADPH → NADP+ + 2,3,4,5-Tetrahydrodipicolinate  (cytosol)
   Genes: CS_bin_18_GM001811

7. Tetrahydrodipicolinate succinylase (THDPS), EC 2.3.1.117
   H2O + Succinyl-CoA + 2,3,4,5-Tetrahydrodipicolinate → CoA + N-Succinyl-2-L-amino-6-oxoheptanedioate  (cytosol)

8. Succinyldiaminopimelate transaminase (SDPTA), EC 2.6.1.17
   2-Oxoglutarate + N-Succinyl-LL-2,6-diaminoheptanedioate ⇌ L-Glutamate + N-Succinyl-2-L-amino-6-oxoheptanedioate  (cytosol)
   Genes: CS_bin_18_GM000870 or CS_bin_18_GM001089 or CS_bin_18_GM001767

9. Homoserine kinase (HSK), EC 2.7.1.39
   ATP + L-Homoserine → ADP + H+ + O-Phospho-L-homoserine  (cytosol)

10. Threonine synthase (THRS), EC 4.2.3.1
   H2O + O-Phospho-L-homoserine → Phosphate + L-Threonine  (cytosol)
   Genes: CS_bin_18_GM001819

11. Threonine aldolase (THRA), EC 4.1.2.48, 4.1.2.5
   L-Threonine → Acetaldehyde + Glycine  (cytosol)
   Genes: CS_bin_18_GM001453

12. Succinyl-diaminopimelate desuccinylase (SDPDS), EC 3.5.1.18
   H2O + N-Succinyl-LL-2,6-diaminoheptanedioate → LL-2,6-Diaminoheptanedioate + Succinate  (cytosol)
   Genes: CS_bin_18_GM000673

13. Diaminopimelate epimerase (DAPE), EC 5.1.1.7
   LL-2,6-Diaminoheptanedioate ⇌ Meso-2,6-Diaminoheptanedioate  (cytosol)
   Genes: CS_bin_18_GM002102

14. Diaminopimelate decarboxylase (DAPDC), EC 4.1.1.20
   Meso-2,6-Diaminoheptanedioate + H+ → CO2 + L-Lysine  (cytosol)
   Genes: CS_bin_18_GM001125

15. Lysine decarboxylase (LYSDC), EC 4.1.1.18
   H+ + L-Lysine → 1,5-Diaminopentane + CO2  (cytosol)
   Genes: CS_bin_18_GM000643

16. L-allo-Threonine Aldolase (THRA2)
   L-Allo-threonine → Acetaldehyde + Glycine  (cytosol)
   Genes: CS_bin_18_GM001453

Genes: CS_bin_18_GM001812, CS_bin_18_GM001560, CS_bin_18_GM001125, CS_bin_18_GM002102, CS_bin_18_GM001811, CS_bin_18_GM001469, CS_bin_18_GM001813, CS_bin_18_GM001818, CS_bin_18_GM000643, CS_bin_18_GM000673, CS_bin_18_GM000870, CS_bin_18_GM001089, CS_bin_18_GM001767, CS_bin_18_GM001453, CS_bin_18_GM001819